Aromatic Compound degradation in an organism or community that the file does not name
Subsystem of SRR9220096.asm1 (Gibbons-Lab/2021_microbiome_course_data), a genome-scale metabolic model of an organism or community that the file does not name. It holds 7 reactions and 3 genes.
The model file names no subsystems; reactions are grouped by the subsystem or pathway that their identifiers have in BiGG, VMH, KEGG or MetaCyc, so a group may be only a fragment of its pathway.

reaction | equation | compartment | EC | gene rule | PMID
Benzyl alcohol dehydrogenase | Benzyl alcohol + NAD+ <=> Benzaldehyde + H+ + NADH | cytosol | 1.1.1.1, 1.1.1.21, 1.1.1.90 | k141_73_9 | -
Benzaldehyde dehydrogenase | Benzaldehyde + H2O + NAD+ <=> Benzoate + 2 H+ + NADH | cytosol | 1.2.1.28, 1.2.1.29 | - | -
Benzoate CoA ligase | ATP + Benzoate + CoA + 4 H+ => AMP + Benzoyl-CoA + Diphosphate | cytosol | 6.2.1.25 | - | -
Benzoylsuccinyl-CoA thiolase | CoA + 4 H+ + O-Succinylbenzoyl-CoA <=> Benzoyl-CoA + Succinyl-CoA | cytosol | - | - | -
Benzylsuccinate synthase | Fumarate + Toluene <=> Benzylsuccinate | cytosol | 4.1.99.11 | k141_63_74 | -
2-[hydroxy(phenyl)methyl]-succinyl-CoA dehydrogenase | (Hydroxymethylphenyl)succinyl-CoA + NAD+ <=> H+ + NADH + O-Succinylbenzoyl-CoA | cytosol | - | k141_46_1 | -
4-hydroxybenzaldehyde dehydrogenase | 4-Hydroxybenzaldehyde + H2O + NAD+ <=> 4-Hydroxybenzoate + 2 H+ + NADH | cytosol | 1.2.1.28, 1.2.1.64 | - | -

Genes: k141_73_9, k141_63_74, k141_46_1